L-lysine biosynthesis III in an organism or community that the file does not name
Subsystem of BPE_RA11 (Devlin-Moyer/macaw), a genome-scale metabolic model of an organism or community that the file does not name. It holds 5 reactions and 6 genes.

reaction | equation | compartment | EC | gene rule | PMID
aspartate semialdehyde dehydrogenase;aspartate-semialdehyde dehydrogenase;aspartate-beta-semialdehyde dehydrogenase | L-aspartate-semialdehyde + NADP+ + phosphate <-> L-aspartyl-4-phosphate + NADPH + H+ | system | 1.2.1.11 | BP1484 | -
aspartate kinase;aspartokinase | ATP + L-aspartate <-> ADP + L-aspartyl-4-phosphate | system | 2.7.2.4 | BP1913 | -
diaminopimelate decarboxylase | meso-diaminopimelate + H+ -> CO2 + L-lysine | system | 4.1.1.20 | BP3653 | -
4-hydroxy-tetrahydrodipicolinate synthase | L-aspartate-semialdehyde + pyruvate -> (2S,4S)-4-hydroxy-2,3,4,5-tetrahydrodipicolinate + H+ + H2O | system | 4.3.3.7 | BP1570 or BP3687 | 20503968
4-hydroxy-tetrahydrodipicolinate reductase | (2S,4S)-4-hydroxy-2,3,4,5-tetrahydrodipicolinate + NADPH + H+ -> (S)-2,3,4,5-tetrahydrodipicolinate + NADP+ + H2O | system | 1.17.1.8 | BP2509 | 4378965

Genes: BP1484, BP3653, BP1913, BP2509, BP1570, BP3687